Lactobacillus sakei subsp. sakei LS25 (Tjmoutinho/Lactobacillus): Transport
Organism: Latilactobacillus sakei subsp. sakei LS25
94 reactions and 69 genes.
The model file names no subsystems; reactions are grouped by the subsystem or pathway that their identifiers have in BiGG, VMH, KEGG or MetaCyc, so a group may be only a fragment of its pathway.

reaction | equation | compartment | EC | gene rule | PMID
rxn05614_c: L-methionine R-oxide transport via ABC system | H2O [cytosol] + ATP [cytosol] + L-methionine R-oxide [extracellular] → ADP [cytosol] + Phosphate [cytosol] + H+ [cytosol] + L-methionine R-oxide [cytosol] | several | - | 1285582_._4_._peg_._1181 and 1285582_._4_._peg_._1182 | -
rxn10344_c: Lead (Pb+2) ABC transporter | H2O [cytosol] + ATP [cytosol] + Pb [cytosol] → ADP [cytosol] + Phosphate [cytosol] + H+ [cytosol] + Pb [extracellular] | several | - | 1285582_._4_._peg_._1030 or 1285582_._4_._peg_._1467 or 1285582_._4_._peg_._1499 or 1285582_._4_._peg_._1833 or 1285582_._4_._peg_._467 | -
rxn05542_c: oligopeptide-transporting ATPase | H2O [cytosol] + ATP [cytosol] + L-alanylglycine [extracellular] → ADP [cytosol] + Phosphate [cytosol] + H+ [cytosol] + L-alanylglycine [cytosol] | several | 3.6.3.23, 3.A.1.5.- | 1285582_._4_._peg_._725 or 1285582_._4_._peg_._723 or 1285582_._4_._peg_._724 or (1285582_._4_._peg_._589 or 1285582_._4_._peg_._721) | -
rxn05545_c: Dipeptide transport via ABC system (ala-thr) | H2O [cytosol] + ATP [cytosol] + ala-L-Thr-L [extracellular] → ADP [cytosol] + Phosphate [cytosol] + H+ [cytosol] + ala-L-Thr-L [cytosol] | several | 3.A.1.5.- | 1285582_._4_._peg_._725 or 1285582_._4_._peg_._723 or 1285582_._4_._peg_._724 or (1285582_._4_._peg_._589 or 1285582_._4_._peg_._721) | -
rxn05541_c: Dipeptide transport via ABC system (ala-glu) | H2O [cytosol] + ATP [cytosol] + ala-L-glu-L [extracellular] → ADP [cytosol] + Phosphate [cytosol] + H+ [cytosol] + ala-L-glu-L [cytosol] | several | 3.A.1.5.- | 1285582_._4_._peg_._725 or 1285582_._4_._peg_._723 or 1285582_._4_._peg_._724 or (1285582_._4_._peg_._589 or 1285582_._4_._peg_._721) | -
rxn05647_c: salicin transport via PEP:Pyr PTS | Phosphoenolpyruvate [cytosol] + Salicin [extracellular] ⇌ Pyruvate [cytosol] + Salicin-6P [cytosol] | several | - | (1285582_._4_._peg_._151 or 1285582_._4_._peg_._180) and (1285582_._4_._peg_._151 or 1285582_._4_._peg_._180) and 1285582_._4_._peg_._1501 and 1285582_._4_._peg_._151 | -
rxn05569_c: D-glucosamine transport via PEP:Pyr PTS | Phosphoenolpyruvate [cytosol] + GLUM [extracellular] ⇌ Pyruvate [cytosol] + D-Glucosamine phosphate [cytosol] | several | - | 1285582_._4_._peg_._1501 | -
rxn05560_c: D-fructose transport via PEP:Pyr PTS | Phosphoenolpyruvate [cytosol] + D-Fructose [extracellular] ⇌ Pyruvate [cytosol] + D-fructose-1-phosphate [cytosol] | several | - | 1285582_._4_._peg_._1117 and 1285582_._4_._peg_._1117 and 1285582_._4_._peg_._1117 and 1285582_._4_._peg_._1501 | -
rxn05617_c: mannitol transport via PEP:Pyr PTS | Phosphoenolpyruvate [cytosol] + D-Mannitol [extracellular] ⇌ Pyruvate [cytosol] + D-mannitol-1-phosphate [cytosol] | several | - | 1285582_._4_._peg_._1501 | -
rxn05607_c: maltose transport via PEP:Pyr PTS | Phosphoenolpyruvate [cytosol] + Maltose [extracellular] ⇌ Pyruvate [cytosol] + maltose-6-phosphate [cytosol] | several | - | 1285582_._4_._peg_._1501 | -
rxn05655_c: sucrose transport via PEP:Pyr PTS | Phosphoenolpyruvate [cytosol] + Sucrose [extracellular] ⇌ Pyruvate [cytosol] + 6-Phosphosucrose [cytosol] | several | - | 1285582_._4_._peg_._1501 and 1285582_._4_._peg_._1838 and 1285582_._4_._peg_._1838 | -
rxn05567_c: Galactitol transport via PEP:Pyr PTS | Phosphoenolpyruvate [cytosol] + Dulcose [extracellular] ⇌ Pyruvate [cytosol] + Galactitol 1-phosphate [cytosol] | several | - | 1285582_._4_._peg_._1501 and 1285582_._4_._peg_._791 | -
rxn05485_c: N-Acetyl-D-glucosamine transport via PEP:Pyr PTS | Phosphoenolpyruvate [cytosol] + N-Acetyl-D-glucosamine [extracellular] ⇌ Pyruvate [cytosol] + N-Acetyl-D-glucosamine 6-phosphate [cytosol] | several | - | 1285582_._4_._peg_._1501 and 1285582_._4_._peg_._68 and 1285582_._4_._peg_._68 | -
rxn05501_c: arbutin transport via PEP:Pyr PTS | Phosphoenolpyruvate [cytosol] + Ursin [extracellular] ⇌ Pyruvate [cytosol] + Arbutin-6P [cytosol] | several | - | (1285582_._4_._peg_._151 or 1285582_._4_._peg_._180) and (1285582_._4_._peg_._151 or 1285582_._4_._peg_._180) and 1285582_._4_._peg_._1501 and 1285582_._4_._peg_._151 | -
rxn10184_c: D-sorbitol transport via PEP:Pyr PTS | Phosphoenolpyruvate [cytosol] + Sorbitol [extracellular] ⇌ Pyruvate [cytosol] + Sorbitol 6-phosphate [cytosol] | several | - | 1285582_._4_._peg_._1501 | -
rxn05610_c: D-mannose transport via PEP:Pyr PTS | Phosphoenolpyruvate [cytosol] + D-Mannose [extracellular] ⇌ Pyruvate [cytosol] + D-mannose-6-phosphate [cytosol] | several | - | 1285582_._4_._peg_._493 or (1285582_._4_._peg_._1501 and 1285582_._4_._peg_._491 and 1285582_._4_._peg_._491 and 1285582_._4_._peg_._492) | -
rxn05226_c: D-glucose transport via PEP:Pyr PTS | D-Glucose [extracellular] + Phosphoenolpyruvate [cytosol] ⇌ Pyruvate [cytosol] + D-glucose-6-phosphate [cytosol] | several | - | 1285582_._4_._peg_._1501 | -
rxn02005_c: trehalose transport via PEP:Pyr PTS | Phosphoenolpyruvate [cytosol] + TRHL [extracellular] ⇌ Pyruvate [cytosol] + Trehalose 6-phosphate [cytosol] | several | - | 1285582_._4_._peg_._1259 and 1285582_._4_._peg_._1259 and 1285582_._4_._peg_._1501 | -
rxn05518_c: cellobiose transport via PEP:Pyr PTS | Phosphoenolpyruvate [cytosol] + CELB [extracellular] ⇌ Pyruvate [cytosol] + cellobiose 6-phoshate [cytosol] | several | - | ((1285582_._4_._peg_._1496 or 1285582_._4_._peg_._1741 or 1285582_._4_._peg_._188) and 1285582_._4_._peg_._1580) or 1285582_._4_._peg_._397 | -
rxn05516_c: Cadmium-translocating P-type ATPase | H2O [cytosol] + ATP [cytosol] + Cd2+ [cytosol] → ADP [cytosol] + Phosphate [cytosol] + H+ [cytosol] + Cd2+ [extracellular] | several | 3.6.3.3, 3.6.3.46, 3.A.3.-.- | 1285582_._4_._peg_._1030 or 1285582_._4_._peg_._1467 or 1285582_._4_._peg_._1499 or 1285582_._4_._peg_._1833 or 1285582_._4_._peg_._467 | -
rxn05319_c: H2Ot5 | H2O [cytosol] → H2O [extracellular] | several | - | - | -
rxn05298_c: Na+/glutamate symport | L-Glutamate [extracellular] + Na+ [extracellular] ⇌ L-Glutamate [cytosol] + Na+ [cytosol] | several | - | 1285582_._4_._peg_._490 | -
rxn05539_c: oligopeptide-transporting ATPase | H2O [cytosol] + ATP [cytosol] + Cys-Gly [extracellular] → ADP [cytosol] + Phosphate [cytosol] + H+ [cytosol] + Cys-Gly [cytosol] | several | 3.6.3.23, 3.A.1.5.- | 1285582_._4_._peg_._725 or 1285582_._4_._peg_._723 or 1285582_._4_._peg_._724 or (1285582_._4_._peg_._589 or 1285582_._4_._peg_._721) | -
rxn05571_c: D-gluconate transport via proton symport, reversible | H+ [extracellular] + GLCN [extracellular] ⇌ H+ [cytosol] + GLCN [cytosol] | several | - | 1285582_._4_._peg_._347 | -
rxn10131_c: arginine/ornithine antiporter | L-Arginine [extracellular] + Ornithine [cytosol] ⇌ L-Arginine [cytosol] + Ornithine [extracellular] | several | - | 1285582_._4_._peg_._418 or 1285582_._4_._peg_._420 or 1285582_._4_._peg_._99 | -
rxn05535_c: oligopeptide-transporting ATPase | H2O [cytosol] + ATP [cytosol] + Gly-Met [extracellular] → ADP [cytosol] + Phosphate [cytosol] + H+ [cytosol] + Gly-Met [cytosol] | several | 3.6.3.23, 3.A.1.5.- | 1285582_._4_._peg_._725 or 1285582_._4_._peg_._723 or 1285582_._4_._peg_._724 or (1285582_._4_._peg_._589 or 1285582_._4_._peg_._721) | -
rxn05145_c: phosphate-transporting ATPase | H2O [cytosol] + ATP [cytosol] + Phosphate [extracellular] ⇌ ADP [cytosol] + 2 Phosphate [cytosol] + H+ [cytosol] | several | 3.6.3.27, 3.A.1.7.-, 7.3.2.1 | (1285582_._4_._peg_._1826 or 1285582_._4_._peg_._540) and (1285582_._4_._peg_._543 or 1285582_._4_._peg_._544) and 1285582_._4_._peg_._541 and 1285582_._4_._peg_._542 | -
rxn05219_c: nonpolar-amino-acid-transporting ATPase | H2O [cytosol] + ATP [cytosol] + L-Methionine [extracellular] → ADP [cytosol] + Phosphate [cytosol] + L-Methionine [cytosol] + H+ [cytosol] | several | 3.6.3.22 | 1285582_._4_._peg_._1181 and 1285582_._4_._peg_._1182 | -
rxn05184_c: Choline ABC transport | H2O [cytosol] + ATP [cytosol] + Choline sulfate [extracellular] → ADP [cytosol] + Phosphate [cytosol] + H+ [cytosol] + Choline sulfate [cytosol] | several | - | 1285582_._4_._peg_._637 | -
rxn05150_c: zinc transport via ABC system | H2O [cytosol] + ATP [cytosol] + Zn2+ [extracellular] → ADP [cytosol] + Phosphate [cytosol] + Zn2+ [cytosol] + H+ [cytosol] | several | 3.A.1.15.-, 7.2.2.s | 1285582_._4_._peg_._332 | -
rxn05159_c: choline transport via ABC system | H2O [cytosol] + ATP [cytosol] + Choline [extracellular] → ADP [cytosol] + Phosphate [cytosol] + H+ [cytosol] + Choline [cytosol] | several | - | 1285582_._4_._peg_._637 | -
rxn05533_c: oligopeptide-transporting ATPase | H2O [cytosol] + ATP [cytosol] + ala-L-asp-L [extracellular] → ADP [cytosol] + Phosphate [cytosol] + H+ [cytosol] + ala-L-asp-L [cytosol] | several | 3.6.3.23, 3.A.1.5.- | 1285582_._4_._peg_._725 or 1285582_._4_._peg_._723 or 1285582_._4_._peg_._724 or (1285582_._4_._peg_._589 or 1285582_._4_._peg_._721) | -
rxn05681_c: 2-dehydro-3-deoxy-D-gluconate transport via proton symport, reversible | H+ [extracellular] + 2-keto-3-deoxygluconate [extracellular] ⇌ H+ [cytosol] + 2-keto-3-deoxygluconate [cytosol] | several | - | 1285582_._4_._peg_._816 | -
rxn12850_c: Gly-Phe ABC transporters | H2O [cytosol] + ATP [cytosol] + Gly-Phe [extracellular] → ADP [cytosol] + Phosphate [cytosol] + H+ [cytosol] + Gly-Phe [cytosol] | several | 3.A.1.5.- | 1285582_._4_._peg_._725 or 1285582_._4_._peg_._723 or 1285582_._4_._peg_._724 or (1285582_._4_._peg_._589 or 1285582_._4_._peg_._721) | -
rxn05307_c: SERt2 | L-Serine [extracellular] + H+ [extracellular] ⇌ L-Serine [cytosol] + H+ [cytosol] | several | 2.A.42.-.- | 1285582_._4_._peg_._154 | -
rxn05671_c: D-xylose transport in via proton symport | H+ [extracellular] + Xylose [extracellular] ⇌ H+ [cytosol] + Xylose [cytosol] | several | - | 1285582_._4_._peg_._819 | -
rxn05183_c: D-methionine transport via ABC system | H2O [cytosol] + ATP [cytosol] + D-Methionine [extracellular] → ADP [cytosol] + Phosphate [cytosol] + H+ [cytosol] + D-Methionine [cytosol] | several | 7.4.2.j | 1285582_._4_._peg_._1181 and 1285582_._4_._peg_._1182 | -
rxn05193_c: Butyro-betaine ABC transport | H2O [cytosol] + ATP [cytosol] + Butyro-betaine [extracellular] → ADP [cytosol] + Phosphate [cytosol] + H+ [cytosol] + Butyro-betaine [cytosol] | several | - | (1285582_._4_._peg_._1744 or 1285582_._4_._peg_._1914) and (1285582_._4_._peg_._1745 or 1285582_._4_._peg_._1914) and 1285582_._4_._peg_._1746 | -
rxn12848_c: Gly-Cys ABC transporters | H2O [cytosol] + ATP [cytosol] + Gly-Cys [extracellular] → ADP [cytosol] + Phosphate [cytosol] + H+ [cytosol] + Gly-Cys [cytosol] | several | 3.A.1.5.- | 1285582_._4_._peg_._725 or 1285582_._4_._peg_._723 or 1285582_._4_._peg_._724 or (1285582_._4_._peg_._589 or 1285582_._4_._peg_._721) | -
rxn05202_c: Xanthine ion-coupled transport | H+ [extracellular] + XAN [extracellular] ⇌ H+ [cytosol] + XAN [cytosol] | several | 2.A.40.-.- | 1285582_._4_._peg_._23 | -
rxn05547_c: oligopeptide-transporting ATPase | H2O [cytosol] + ATP [cytosol] + Gly-Gln [extracellular] → ADP [cytosol] + Phosphate [cytosol] + H+ [cytosol] + Gly-Gln [cytosol] | several | 3.6.3.23, 3.A.1.5.- | 1285582_._4_._peg_._725 or 1285582_._4_._peg_._723 or 1285582_._4_._peg_._724 or (1285582_._4_._peg_._589 or 1285582_._4_._peg_._721) | -
rxn05682_c: allantoin transport in via proton symport | H+ [extracellular] + Allantoin [extracellular] ⇌ H+ [cytosol] + Allantoin [cytosol] | several | - | 1285582_._4_._peg_._1269 | -
rxn05527_c: cytosine transport in via proton symport | H+ [extracellular] + Cytosine [extracellular] ⇌ H+ [cytosol] + Cytosine [cytosol] | several | - | 1285582_._4_._peg_._1269 | -
rxn09657_c: Thiamine transporter | H+ [extracellular] + Thiamin [extracellular] ⇌ H+ [cytosol] + Thiamin [cytosol] | several | - | 1285582_._4_._peg_._1269 | -
rxn09674_c: L-lysine reversible transport via proton symport | L-Lysine [extracellular] + H+ [extracellular] ⇌ L-Lysine [cytosol] + H+ [cytosol] | several | - | 1285582_._4_._peg_._1861 | -
rxn05181_c: Glycine betaine transport via ABC system | H2O [cytosol] + ATP [cytosol] + BET [extracellular] → ADP [cytosol] + Phosphate [cytosol] + H+ [cytosol] + BET [cytosol] | several | 3.A.1.12.- | ((1285582_._4_._peg_._1744 or 1285582_._4_._peg_._1914) and (1285582_._4_._peg_._1745 or 1285582_._4_._peg_._1914) and 1285582_._4_._peg_._1746) or 1285582_._4_._peg_._1746 | -
rxn12851_c: Gly-Try ABC transporters | H2O [cytosol] + ATP [cytosol] + Gly-Tyr [extracellular] → ADP [cytosol] + Phosphate [cytosol] + H+ [cytosol] + Gly-Tyr [cytosol] | several | 3.A.1.5.- | 1285582_._4_._peg_._725 or 1285582_._4_._peg_._723 or 1285582_._4_._peg_._724 or (1285582_._4_._peg_._589 or 1285582_._4_._peg_._721) | -
rxn05195_c: ATP phosphohydrolase (ferric-ion-transporting) | H2O [cytosol] + ATP [cytosol] + fe3 [extracellular] → ADP [cytosol] + Phosphate [cytosol] + H+ [cytosol] + fe3 [cytosol] | several | 3.6.3.30, 7.2.2.e | - | -
rxn05209_c: Proton sodium antiport | H+ [cytosol] + Na+ [extracellular] ⇌ H+ [extracellular] + Na+ [cytosol] | several | - | 1285582_._4_._peg_._1752 or (1285582_._4_._peg_._1376 or 1285582_._4_._peg_._229) or (1285582_._4_._peg_._1376 or 1285582_._4_._peg_._229) | -
rxn05618_c: manganese transport in via proton symport | Mn2+ [extracellular] + H+ [extracellular] → Mn2+ [cytosol] + H+ [cytosol] | several | 2.A.55.-.- | 1285582_._4_._peg_._1749 or 1285582_._4_._peg_._293 | -
rxn10474_c: cobalt transport in/out via permease (no H+) | Co2+ [cytosol] ⇌ Co2+ [extracellular] | several | - | 1285582_._4_._peg_._46 or 1285582_._4_._peg_._516 | -
rxn05504_c: arsenobetaine transport in via ABC system | H2O [cytosol] + ATP [cytosol] + ARSENOBETAINE [extracellular] → ADP [cytosol] + Phosphate [cytosol] + H+ [cytosol] + ARSENOBETAINE [cytosol] | several | - | (1285582_._4_._peg_._1744 or 1285582_._4_._peg_._1914) and (1285582_._4_._peg_._1745 or 1285582_._4_._peg_._1914) and 1285582_._4_._peg_._1746 | -
rxn05613_c: L-methionine S-oxide transport via ABC system | H2O [cytosol] + ATP [cytosol] + L-Methionine S-oxide [extracellular] → ADP [cytosol] + Phosphate [cytosol] + H+ [cytosol] + L-Methionine S-oxide [cytosol] | several | - | 1285582_._4_._peg_._1181 and 1285582_._4_._peg_._1182 | -
rxn10343_c: Mercury (Hg+2) ABC transporter | H2O [cytosol] + ATP [cytosol] + Hg2+ [cytosol] → ADP [cytosol] + Phosphate [cytosol] + H+ [cytosol] + Hg2+ [extracellular] | several | - | 1285582_._4_._peg_._1030 or 1285582_._4_._peg_._1467 or 1285582_._4_._peg_._1499 or 1285582_._4_._peg_._1833 or 1285582_._4_._peg_._467 | -
rxn05544_c: oligopeptide-transporting ATPase | H2O [cytosol] + ATP [cytosol] + Ala-Leu [extracellular] → ADP [cytosol] + Phosphate [cytosol] + H+ [cytosol] + Ala-Leu [cytosol] | several | 3.6.3.23, 3.A.1.5.- | 1285582_._4_._peg_._725 or 1285582_._4_._peg_._723 or 1285582_._4_._peg_._724 or (1285582_._4_._peg_._589 or 1285582_._4_._peg_._721) | -
rxn05537_c: oligopeptide-transporting ATPase | H2O [cytosol] + ATP [cytosol] + gly-asp-L [extracellular] → ADP [cytosol] + Phosphate [cytosol] + H+ [cytosol] + gly-asp-L [cytosol] | several | 3.6.3.23 | 1285582_._4_._peg_._725 or 1285582_._4_._peg_._723 or 1285582_._4_._peg_._724 or (1285582_._4_._peg_._589 or 1285582_._4_._peg_._721) | -
rxn05160_c: monosaccharide-transporting ATPase | H2O [cytosol] + ATP [cytosol] + D-Ribose [extracellular] → ADP [cytosol] + Phosphate [cytosol] + H+ [cytosol] + D-Ribose [cytosol] | several | 3.6.3.17 | 1285582_._4_._peg_._207 | -
rxn05201_c: Hypoxanthine ion-coupled transport | H+ [extracellular] + HYXN [extracellular] ⇌ H+ [cytosol] + HYXN [cytosol] | several | - | 1285582_._4_._peg_._1717 or 1285582_._4_._peg_._73 or 1285582_._4_._peg_._92 | -
rxn05192_c: Crotono-betaine ABC transport | H2O [cytosol] + ATP [cytosol] + crotonobetaine [extracellular] → ADP [cytosol] + Phosphate [cytosol] + H+ [cytosol] + crotonobetaine [cytosol] | several | - | (1285582_._4_._peg_._1744 or 1285582_._4_._peg_._1914) and (1285582_._4_._peg_._1745 or 1285582_._4_._peg_._1914) and 1285582_._4_._peg_._1746 | -
rxn05538_c: Dipeptide transport via ABC system (gly-pro-L) | H2O [cytosol] + ATP [cytosol] + gly-pro-L [extracellular] → ADP [cytosol] + Phosphate [cytosol] + H+ [cytosol] + gly-pro-L [cytosol] | several | 3.A.1.5.- | 1285582_._4_._peg_._725 or 1285582_._4_._peg_._723 or 1285582_._4_._peg_._724 or (1285582_._4_._peg_._589 or 1285582_._4_._peg_._721) | -
rxn12849_c: Gly-Leu ABC transporters | H2O [cytosol] + ATP [cytosol] + Gly-Leu [extracellular] → ADP [cytosol] + Phosphate [cytosol] + H+ [cytosol] + Gly-Leu [cytosol] | several | 3.A.1.5.- | 1285582_._4_._peg_._725 or 1285582_._4_._peg_._723 or 1285582_._4_._peg_._724 or (1285582_._4_._peg_._589 or 1285582_._4_._peg_._721) | -
rxn05223_c: Biotin ABC transporter | H2O [cytosol] + ATP [cytosol] + BIOT [extracellular] → ADP [cytosol] + Phosphate [cytosol] + H+ [cytosol] + BIOT [cytosol] | several | - | 1285582_._4_._peg_._886 | -
rxn05149_c: ABC-type manganese permease complex | H2O [cytosol] + ATP [cytosol] + Mn2+ [extracellular] → ADP [cytosol] + Phosphate [cytosol] + Mn2+ [cytosol] + H+ [cytosol] | several | 3.6.3.35, 3.A.1.15.-, 7.2.2.c | 1285582_._4_._peg_._182 and 1285582_._4_._peg_._183 and 1285582_._4_._peg_._184 | -
rxn05468_c: O2 transport via diffusion | O2 [extracellular] ⇌ O2 [cytosol] | several | - | - | -
rxn05534_c: Dipeptide transport via ABC system (gly-glu) | H2O [cytosol] + ATP [cytosol] + gly-glu-L [extracellular] → ADP [cytosol] + Phosphate [cytosol] + H+ [cytosol] + gly-glu-L [cytosol] | several | - | 1285582_._4_._peg_._725 or 1285582_._4_._peg_._723 or 1285582_._4_._peg_._724 or (1285582_._4_._peg_._589 or 1285582_._4_._peg_._721) | -
rxn05540_c: oligopeptide-transporting ATPase | H2O [cytosol] + ATP [cytosol] + Ala-Gln [extracellular] → ADP [cytosol] + Phosphate [cytosol] + H+ [cytosol] + Ala-Gln [cytosol] | several | 3.6.3.23, 3.A.1.5.- | 1285582_._4_._peg_._725 or 1285582_._4_._peg_._723 or 1285582_._4_._peg_._724 or (1285582_._4_._peg_._589 or 1285582_._4_._peg_._721) | -
rxn05197_c: Uracil permease | H+ [extracellular] + Uracil [extracellular] ⇌ H+ [cytosol] + Uracil [cytosol] | several | 2.A.40.-.- | 1285582_._4_._peg_._1269 or 1285582_._4_._peg_._1011 | -
rxn05536_c: Dipeptide transport via ABC system (met-ala) | H2O [cytosol] + ATP [cytosol] + met-L-ala-L [extracellular] → ADP [cytosol] + Phosphate [cytosol] + H+ [cytosol] + met-L-ala-L [cytosol] | several | 3.A.1.5.- | 1285582_._4_._peg_._725 or 1285582_._4_._peg_._723 or 1285582_._4_._peg_._724 or (1285582_._4_._peg_._589 or 1285582_._4_._peg_._721) | -
rxn05546_c: Dipeptide transport via ABC system (gly-asn) | H2O [cytosol] + ATP [cytosol] + gly-asn-L [extracellular] → ADP [cytosol] + Phosphate [cytosol] + H+ [cytosol] + gly-asn-L [cytosol] | several | 3.A.1.5.- | 1285582_._4_._peg_._725 or 1285582_._4_._peg_._723 or 1285582_._4_._peg_._724 or (1285582_._4_._peg_._589 or 1285582_._4_._peg_._721) | -
rxn05206_c: Potassium uptake | K+ [extracellular] ⇌ K+ [cytosol] | several | 1.A.1.-.- | 1285582_._4_._peg_._454 | -
rxn10169_c: Lactose transport via proton symport | H+ [extracellular] + LACT [extracellular] ⇌ H+ [cytosol] + LACT [cytosol] | several | - | 1285582_._4_._peg_._1906 | -
rxn05543_c: oligopeptide-transporting ATPase | H2O [cytosol] + ATP [cytosol] + Ala-His [extracellular] → ADP [cytosol] + Phosphate [cytosol] + H+ [cytosol] + Ala-His [cytosol] | several | 3.6.3.23, 3.A.1.5.- | 1285582_._4_._peg_._725 or 1285582_._4_._peg_._723 or 1285582_._4_._peg_._724 or (1285582_._4_._peg_._589 or 1285582_._4_._peg_._721) | -
rxn05467_c: CO2 transporter via diffusion | CO2 [extracellular] ⇌ CO2 [cytosol] | several | - | - | -
rxn05255_c: folate transport via proton simport | H+ [extracellular] + Folate [extracellular] → H+ [cytosol] + Folate [cytosol] | several | - | - | -
rxn10473_c: chlorideion transport out via diffusion | Cl- [extracellular] → Cl- [cytosol] | several | - | - | -
rxn12664_c: Menaquinone transport | Menaquinone 7 [extracellular] → Menaquinone 7 [cytosol] | several | - | - | -
rxn05244_c: Branched chain amino acid:H+ symporter (Isoleucine) | H+ [extracellular] + L-Isoleucine [extracellular] → H+ [cytosol] + L-Isoleucine [cytosol] | several | - | - | -
rxn05514_c: calcium transport in/out via proton antiporter | Ca2+ [extracellular] + H+ [cytosol] → Ca2+ [cytosol] + H+ [extracellular] | several | 2.A.19.-.- | - | -
rxn05669_c: L-valine transport in via proton symport | H+ [extracellular] + L-Valine [extracellular] → H+ [cytosol] + L-Valine [cytosol] | several | - | - | -
rxn05645_c: riboflavin transport in via proton symport | H+ [extracellular] + Riboflavin [extracellular] → H+ [cytosol] + Riboflavin [cytosol] | several | - | - | -
rxn13360_c: NADP transporter | NADP [extracellular] → NADP [cytosol] | several | - | - | -
rxn10161_c: Octadecanoate transport via proton symport | H+ [extracellular] + ocdca [extracellular] → H+ [cytosol] + ocdca [cytosol] | several | - | - | -
rxn05148_c: Heme transport via ABC system | H2O [cytosol] + ATP [cytosol] + Heme [extracellular] → ADP [cytosol] + Phosphate [cytosol] + Heme [cytosol] + H+ [cytosol] | several | - | - | -
rxn05651_c: sulfate transport in via proton symport | Sulfate [extracellular] + H+ [extracellular] → Sulfate [cytosol] + H+ [cytosol] | several | 2.A.53.-.- | - | -
rxn05687_c: Transport of putrescine, extracellular | H+ [extracellular] + Putrescine [extracellular] → H+ [cytosol] + Putrescine [cytosol] | several | - | - | -
rxn10145_c: M-diaminopimelic acid ABC transport | H2O [cytosol] + ATP [cytosol] + meso-2,6-Diaminopimelate [extracellular] → ADP [cytosol] + Phosphate [cytosol] + H+ [cytosol] + meso-2,6-Diaminopimelate [cytosol] | several | 7.4.2.- | - | -
rxn10832_c: CoA transporter | CoA [extracellular] → CoA [cytosol] | several | - | - | -
rxn05663_c: L-tryptophan transport in via proton symport | L-Tryptophan [extracellular] + H+ [extracellular] → L-Tryptophan [cytosol] + H+ [cytosol] | several | 2.A.3.1.- | - | -
rxn05175_c: spermidine transport via ABC system | H2O [cytosol] + ATP [cytosol] + Spermidine [extracellular] → ADP [cytosol] + Phosphate [cytosol] + H+ [cytosol] + Spermidine [cytosol] | several | 3.6.3.31 | - | -
rxn05154_c: ATP phosphohydrolase (polar-amino-acid-importing) | H2O [cytosol] + ATP [cytosol] + L-Arginine [extracellular] → ADP [cytosol] + Phosphate [cytosol] + L-Arginine [cytosol] + H+ [cytosol] | several | 3.6.3.21, 3.A.1.3.- | - | -
rxn10481_c: Copper transport via ABC system | H2O [cytosol] + ATP [cytosol] + Cu2+ [extracellular] → ADP [cytosol] + Phosphate [cytosol] + Cu2+ [cytosol] + H+ [cytosol] | several | - | 1285582_._4_._peg_._1030 or 1285582_._4_._peg_._1467 or 1285582_._4_._peg_._1499 or 1285582_._4_._peg_._1833 or 1285582_._4_._peg_._467 | -
rxn05528_c: Copper-transporting ATPase | H2O [cytosol] + ATP [cytosol] + Cu2+ [cytosol] → ADP [cytosol] + Phosphate [cytosol] + Cu2+ [extracellular] + H+ [cytosol] | several | 3.6.3.-, 3.6.3.4, 3.A.3.-.- | 1285582_._4_._peg_._1030 or 1285582_._4_._peg_._1467 or 1285582_._4_._peg_._1499 or 1285582_._4_._peg_._1833 or 1285582_._4_._peg_._467 | -
rxn10571_c: Mg2+-importing ATPase | H2O [cytosol] + ATP [cytosol] + Mg [extracellular] → ADP [cytosol] + Phosphate [cytosol] + H+ [cytosol] + Mg [cytosol] | several | 3.6.3.2, 7.2.2.m | - | -
rxn05616_c: magnesium transport in/out via permease (no H+) | Mg [cytosol] ⇌ Mg [extracellular] | several | 1.A.35.-.- | 1285582_._4_._peg_._46 or 1285582_._4_._peg_._516 | -